Nitrogen metabolism in Escherichia coli O104 H4 str C227 11
Subsystem of AGORA2 Escherichia coli O104 H4 str C227 11, a genome-scale metabolic model of Escherichia coli O104 H4 str C227 11, version 2.01. It holds 7 reactions and 6 genes.

1. carbamate hydro-lyase (CBMTHL), EC 4.2.1.104
   Cyanate + H2O -> Carbamate  (cytosol)
   Genes: WP_000616241.1 or C22711_RS24835
   MetaNetX MNXR17227

2. carbamate hydro-lyase (CBMTHL2), EC 4.2.1.104
   Carbamate + 2 H+ <-> CO2 + Ammonium  (cytosol)
   Genes: C22711_RS24835 or WP_000616241.1
   MetaNetX MNXR81877

3. Cyanate C-N-lyase (CYNTCNL)
   Cyanate + H+ + Bicarbonate <-> Carbamate + CO2  (cytosol)
   Genes: C22711_RS24835 or WP_000616241.1

4. NADH:hydroxylamine oxidoreductase (HAMNOR)
   H2O + NAD+ + Ammonium <-> 2 H+ + Hydroxylamine + NADH  (cytosol)
   Genes: WP_000458817.1 or C22711_RS05820

5. nitric oxide dioxygenase (NODOx), EC 1.14.12.17
   NADH + 2 Nitric oxide + 2 O2 -> H+ + NAD+ + 2 Nitrate  (cytosol)
   Genes: 1048254.3.1499_88.peg
   MetaNetX MNXR3849

6. nitric oxide dioxygenase (NODOy), EC 1.14.12.17
   NADPH + 2 Nitric oxide + 2 O2 -> H+ + NADP+ + 2 Nitrate  (cytosol)
   Genes: 1048254.3.1499_88.peg
   MetaNetX MNXR3850

7. Ureidoglycolate hydrolase (UGLYCH), EC 3.5.3.19
   H2O + 2 H+ + (-)-Ureidoglycolate -> CO2 + glyoxylate + 2 Ammonium  (cytosol)
   Genes: C22711_RS03595
   MetaNetX MNXR84388